AGORA2 Escherichia coli O157 H7 str TW14588: Ubiquinone and other terpenoid-quinone biosynthesis
Organism: Escherichia coli O157 H7 str TW14588
27 reactions and 17 genes.

1. oxidoreductase (2OMMBOX), EC 1.14.13.-
   2-Octaprenyl-3-methyl-6-methoxy-1,4-benzoquinone + NADPH + O2 → H2O + NADP+ + 2-Octaprenyl-3-methyl-5-hydroxy-6-methoxy-1,4-benzoquinone  (cytosol)
   Genes: 502346.5.493_16.peg
   MetaNetX MNXR60025

2. 3-demethylubiquinone-9 3-o-methyltransferase (DMQMT2), EC 2.1.1.64
   S-Adenosyl-L-methionine + 2-Octaprenyl-3-methyl-5-hydroxy-6-methoxy-1,4-benzoquinone ⇌ S-Adenosyl-L-homocysteine + Ubiquinone-8  (cytosol)
   Genes: 502346.5.4264_11.peg or 502346.5.4264_11.peg
   MetaNetX MNXR85363

3. S-adenosylmethione,2-demthylmenaquinone methyltransferase (menaquinone 7) (AMMQT72)
   S-Adenosyl-L-homocysteine + Menaquinol 7 + NADP+ → 2-Demethylmenaquinone 7 + S-Adenosyl-L-methionine + NADPH  (cytosol)
   MetaNetX MNXR93929

4. 1,4-dihydroxy-2-naphthoate polyprenyltransferase (DHNAOT7), EC 2.5.1.74
   2-Demethylmenaquinone 7 + CO2 + NADH + Diphosphate → 1,4-Dihydroxy-2-naphthoate + all-trans-Heptaprenyl diphosphate + NAD+  (cytosol)
   MetaNetX MNXR79883

5. 1,4-dihydroxy-2-naphthoate octaprenyltransferase (DHNAOT)
   1,4-Dihydroxy-2-naphthoate + all-trans-Octaprenyl diphosphate → 2-Demethylmenaquinone 8 + CO2 + H+ + Diphosphate  (cytosol)
   Genes: 502346.5.1742.peg

6. S-adenosylmethione:2-demthylmenaquinone methyltransferase (menaquinone 8) (AMMQT8r)
   2-Demethylmenaquinone 8 + S-Adenosyl-L-methionine ⇌ S-Adenosyl-L-homocysteine + H+ + Menaquinone 8  (cytosol)
   Genes: 502346.5.1850.peg
   MetaNetX MNXR68360

7. 1,4-dihydroxy-2-naphthoate octaprenyltransferase (DHNAOT4), EC 2.5.1.74
   1,4-Dihydroxy-2-naphthoate + H+ + all-trans-Octaprenyl diphosphate → 2-Demethylmenaquinol 8 + CO2 + Diphosphate  (cytosol)
   MetaNetX MNXR55224

8. S-adenosylmethione:2-demthylmenaquinole methyltransferase (menaquinone 8) (AMMQLT8), EC 2.1.1.163
   2-Demethylmenaquinol 8 + S-Adenosyl-L-methionine → S-Adenosyl-L-homocysteine + H+ + Menaquinol 8  (cytosol)
   MetaNetX MNXR710

9. 3-Dimethylubiquinonol 3-methyltransferase (DMQMT), EC 2.1.1.64
   2-Octaprenyl-3-methyl-5-hydroxy-6-methoxy-1,4-benzoquinol + S-Adenosyl-L-methionine → S-Adenosyl-L-homocysteine + H+ + Ubiquinol-8  (cytosol)
   MetaNetX MNXR1632

10. 2-octaprenyl-6-hydroxyphenol methylase (OHPHM), EC 2.1.1.222, 2.1.1.64
   2-Octaprenyl-6-hydroxyphenol + S-Adenosyl-L-methionine → 2-Octaprenyl-6-methoxyphenol + S-Adenosyl-L-homocysteine + H+  (cytosol)
   Genes: 502346.5.4264_11.peg or 502346.5.4264_11.peg
   MetaNetX MNXR3953

11. 2-octaprenyl-6-methoxyphenol hydroxylase (2OMPHH), EC 1.14.13.-
   2-Octaprenyl-6-methoxyphenol + O2 → 2-Octaprenyl-6-methoxy-1,4-benzoquinone + H2O  (cytosol)
   Genes: 502346.5.3480.peg
   MetaNetX MNXR80794

12. 2-octaprenyl-6-methoxyphenol hydroxylase (anaerobic) (OMPHHX3), EC 1.14.13.-
   2-Octaprenyl-6-methoxyphenol + 2 ATP + 3 H2O + NAD+ → 2-Octaprenyl-6-methoxy-1,4-benzoquinol + 2 ADP + 3 H+ + NADH + 2 phosphate  (cytosol)

13. 2-Octaprenyl-6-methoxy-benzoquinol methylase (OMBZLM), EC 2.1.1.201
   2-Octaprenyl-6-methoxy-1,4-benzoquinol + S-Adenosyl-L-methionine → 2-Octaprenyl-3-methyl-6-methoxy- 1,4-benzoquinol + S-Adenosyl-L-homocysteine + H+  (cytosol)
   MetaNetX MNXR69584

14. 2-Octaprenyl-3-methyl-6-methoxy-1,4-benzoquinol hydroxylase (anaerobic) (OMMBLHX3), EC 1.14.13.-
   2-Octaprenyl-3-methyl-6-methoxy- 1,4-benzoquinol + 2 ATP + 3 H2O + NAD+ → 2-Octaprenyl-3-methyl-5-hydroxy-6-methoxy-1,4-benzoquinol + 2 ADP + 3 H+ + NADH + 2 phosphate  (cytosol)
   MetaNetX MNXR69587

15. Chorismate pyruvate lyase (CHRPL), EC 4.1.3.40
   chorismate → 4-hydroxybenzoate + Pyruvate  (cytosol)
   Genes: 502346.5.1624_1.peg
   MetaNetX MNXR1161

16. Hydroxybenzoate octaprenyltransferase (HBZOPT), EC 2.5.1.39
   4-hydroxybenzoate + all-trans-Octaprenyl diphosphate → 3-Octaprenyl-4-hydroxybenzoate + Diphosphate  (cytosol)
   Genes: 502346.5.1623_4.peg
   MetaNetX MNXR55621

17. Octaprenyl-hydroxybenzoate decarboxylase (OPHBDC), EC 4.1.1.-
   3-Octaprenyl-4-hydroxybenzoate + H+ → 2-Octaprenylphenol + CO2  (cytosol)
   Genes: 502346.5.1842_6.peg
   MetaNetX MNXR3978

18. 2-Octaprenylphenol hydroxylase (anaerobic) (OPHHX3)
   2-Octaprenylphenol + 2 ATP + 3 H2O + NAD+ → 2-Octaprenyl-6-hydroxyphenol + 2 ADP + 3 H+ + NADH + 2 phosphate  (cytosol)
   MetaNetX MNXR3981

19. 2 succinyl 6 hydroxy 2 4 cyclohexadiene 1 carboxylate synthase (2S6HCC), EC 4.2.99.20, 2.2.1.9
   2-Oxoglutarate + H+ + Isochorismate ⇌ 2-Succinyl-6-hydroxy-2,4-cyclohexadiene-1-carboxylate + CO2 + Pyruvate  (cytosol)
   MetaNetX MNXR27537

20. O-succinylbenzoate-CoA synthase (SUCBZS), EC 4.2.1.-
   2-Succinyl-6-hydroxy-2,4-cyclohexadiene-1-carboxylate → H2O + o-Succinylbenzoate  (cytosol)
   Genes: 502346.5.4227.peg
   MetaNetX MNXR4945

21. o-succinylbenzoate-CoA ligase (SUCBZL), EC 6.2.1.26
   ATP + CoA + o-Succinylbenzoate → AMP + Diphosphate + O-Succinylbenzoyl-CoA  (cytosol)
   Genes: 502346.5.4228.peg
   MetaNetX MNXR4944

22. 1,4-dihydroxy-2-naphthoyl-CoA synthase (DHNAS)
   H+ + O-Succinylbenzoyl-CoA → 1,4-Dihydroxy-2-naphthoyl-CoA + H2O  (cytosol)
   Genes: ESCCO14588_RS09315

23. 1,4-dihydroxy-2-naphthoyl-CoA hydrolase (NCOAH)
   1,4-Dihydroxy-2-naphthoyl-CoA + H2O → CoA + 1,4-Dihydroxy-2-naphthoate + H+  (cytosol)
   Genes: 502346.5.5009.peg

24. naphthoate synthase (NPHS), EC 4.1.3.36
   O-Succinylbenzoyl-CoA → CoA + 1,4-Dihydroxy-2-naphthoate  (cytosol)
   Genes: 502346.5.4226.peg
   MetaNetX MNXR3857

25. isochorismate synthase (ICHORS), EC 5.4.99.6
   chorismate ⇌ Isochorismate  (cytosol)
   Genes: 502346.5.567.peg or 502346.5.4223.peg
   MetaNetX MNXR3070

26. 2-succinyl-5-enolpyruvyl-6-hydroxy-3-cyclohexene-1-carboxylic-acid synthase (SEPHCHS), EC 2.2.1.9
   2-Oxoglutarate + H+ + Isochorismate → 2-Succinyl-5-enolpyruvyl-6-hydroxy-3-cyclohexene-1-carboxylate + CO2  (cytosol)
   Genes: 502346.5.4224.peg
   MetaNetX MNXR57284

27. 2-succinyl-6-hydroxy-2,4-cyclohexadiene-1-carboxylate synthase (SHCHCS3), EC 4.2.99.20
   2-Succinyl-5-enolpyruvyl-6-hydroxy-3-cyclohexene-1-carboxylate → 2-Succinyl-6-hydroxy-2,4-cyclohexadiene-1-carboxylate + Pyruvate  (cytosol)
   Genes: 502346.5.4225.peg
   MetaNetX MNXR57288

Genes: 502346.5.493_16.peg, 502346.5.3480.peg, 502346.5.1850.peg, 502346.5.1624_1.peg, 502346.5.1742.peg, ESCCO14588_RS09315, 502346.5.4264_11.peg, 502346.5.1623_4.peg, 502346.5.567.peg, 502346.5.4223.peg, 502346.5.5009.peg, 502346.5.4226.peg, 502346.5.1842_6.peg, 502346.5.4224.peg, 502346.5.4225.peg, 502346.5.4228.peg, 502346.5.4227.peg